2702.334 (emmamglass/Gardnerella_Pangenome): Exchange and demand reactions
Organism: Gardnerella vaginalis
45 reactions.

Boundary reactions, extracellular, both ways: Mg; Squalene 2,3-oxide; Ca2+; K+; Co3+; Cl-; L-Histidine; FADH2; Dethiobiotin; Na+; Tetrathionate; Mn2+; Fe2+; TPP; Phosphatidylethanolamine; 4MOP; 3MOP; Phosphate; H+; O2; methymenaquinol 7; L-Alanine; L-Arginine; L-Asparagine; L-Aspartate; L-Cysteine; L-Glutamine; L-Glutamate; Glycine; L-Isoleucine; L-Leucine; L-Lysine; L-Methionine; L-Phenylalanine; L-Proline; L-Serine; L-Threonine; L-Tryptophan; L-Tyrosine; L-Valine; D-Glucose; Co2+; N2; Nitrite.

Boundary reactions, cytosol, leaves the system: Biomass.